Path2Models BMID000000140312: D-Alanine metabolism
Organism: Brachyspira hyodysenteriae (strain ATCC 49526 / WA1)
2 reactions and 4 genes.
The model assigns no subsystems; reactions are grouped by the KEGG pathway of their KEGG reaction, so a group may be only a fragment of its pathway. Arrows are two-way because the pipeline did not curate directions.

- H(+) + D-alanyl-D-alanine + ADP + phosphate <=> 2 D-alanine zwitterion + ATP in the intracellular. D-alanine:D-alanine ligase (ADP-forming) (EC 6.3.2.4), encoded by BHWA1_01871 or MetaCyc_GJI7_1859_MONOMER. KEGG R01150.
- D-alanine zwitterion <=> L-alanine zwitterion in the intracellular. alanine racemase (EC 5.1.1.1), encoded by BHWA1_01728 or MetaCyc_GJI7_1717_MONOMER. KEGG R00401.